A KEGG organism pathway
Organism: Phytobacter ursingii (Prokaryotes > Bacteria > Enterobacteria > Phytobacter) (part 3 of 3)
Derived from the reference map by orthology, which does not show that the pathway is active here.

Further reactions:
  S-Adenosylmethioninamine + Putrescine <=> Spermidine. S-Adenosylmethioninamine + Putrescine <=> 5'-Methylthioadenosine + Spermidine (R01920, EC 2.5.1.16). Catalysed by spermidine synthase: AB182_21105.
  sn-Glycerol 3-phosphate <=> Glycerone phosphate. sn-Glycerol 3-phosphate + NAD+ <=> Glycerone phosphate + NADH + H+ (R00842, EC 1.1.1.94). Catalysed by glycerol-3-phosphate dehydrogenase (NAD(P)+): AB182_26170.
  sn-Glycerol 3-phosphate <=> Glycerone phosphate. sn-Glycerol 3-phosphate + NADP+ <=> Glycerone phosphate + NADPH + H+ (R00844, EC 1.1.1.94). Catalysed by glycerol-3-phosphate dehydrogenase (NAD(P)+): AB182_26170.
  sn-Glycerol 3-phosphate <=> Glycerone phosphate. sn-Glycerol 3-phosphate + FAD <=> Glycerone phosphate + FADH2 (R00848, EC 1.1.5.3). Catalysed by glycerol-3-phosphate dehydrogenase: AB182_07100, glpD (AB182_27295); glycerol-3-phosphate dehydrogenase subunit B: AB182_07095; glycerol-3-phosphate dehydrogenase subunit C: glpC (AB182_07090).
  sn-Glycerol 3-phosphate <=> 1-Acyl-sn-glycerol 3-phosphate. sn-Glycerol 3-phosphate + Acyl-CoA <=> 1-Acyl-sn-glycerol 3-phosphate + CoA (R00851, EC 2.3.1.15). Catalysed by glycerol-3-phosphate O-acyltransferase: AB182_23440.
  sn-Glycerol 3-phosphate <=> 1-Acyl-sn-glycerol 3-phosphate. Acyl phosphate + sn-Glycerol 3-phosphate <=> 1-Acyl-sn-glycerol 3-phosphate + Orthophosphate (R12241, EC 2.3.1.275). Catalysed by acyl phosphate:glycerol-3-phosphate acyltransferase: AB182_29115.
  D-Ribulose 5-phosphate <=> D-Xylulose 5-phosphate (R01529, EC 5.1.3.1). Catalysed by ribulose-phosphate 3-epimerase: AB182_27475.
  2-Polyprenyl-6-methoxyphenol <=> 2-Polyprenyl-6-methoxy-1,4-benzoquinone. 2-Polyprenyl-6-methoxyphenol + Oxygen <=> 2-Polyprenyl-6-methoxy-1,4-benzoquinone + H2O (R08773, EC 1.14.13.-). Catalysed by 2-octaprenyl-6-methoxyphenol hydroxylase: AB182_03780.
  2-Polyprenyl-6-methoxy-1,4-benzoquinone <=> 2-Polyprenyl-3-methyl-6-methoxy-1,4-benzoquinone. 2-Polyprenyl-6-methoxy-1,4-benzoquinone + S-Adenosyl-L-methionine <=> 2-Polyprenyl-3-methyl-6-methoxy-1,4-benzoquinone + S-Adenosyl-L-homocysteine (R08774). Catalysed by demethylmenaquinone methyltransferase / 2-methoxy-6-polyprenyl-1,4-benzoquinol methylase: ubiE.
  2-Polyprenyl-3-methyl-6-methoxy-1,4-benzoquinone <=> 2-Polyprenyl-3-methyl-5-hydroxy-6-methoxy-1,4-benzoquinone. 2-Polyprenyl-3-methyl-6-methoxy-1,4-benzoquinone + Reduced acceptor + Oxygen <=> 2-Polyprenyl-3-methyl-5-hydroxy-6-methoxy-1,4-benzoquinone + Acceptor + H2O (R08775, EC 1.14.13.-). Catalysed by 3-demethoxyubiquinol 3-hydroxylase: ubiF.
  D-Fructose 6-phosphate <=> D-Fructose 1,6-bisphosphate. ATP + D-Fructose 6-phosphate <=> ADP + D-Fructose 1,6-bisphosphate (R00756, EC 2.7.1.11). Catalysed by 6-phosphofructokinase 1: AB182_24645, AB182_24830; 6-phosphofructokinase 2: AB182_10230.
  D-Fructose 1,6-bisphosphate <=> Glycerone phosphate + D-Glyceraldehyde 3-phosphate (R01068, EC 4.1.2.13). Catalysed by fructose-bisphosphate aldolase, class II: AB182_03725, AB182_23225, AB182_24815, AB182_25825, AB182_25830; fructose-bisphosphate aldolase, class I: AB182_07700.
  D-Glyceraldehyde 3-phosphate <=> Glycerone phosphate (R01015, EC 5.3.1.1). Catalysed by triosephosphate isomerase (TIM): AB182_24615.
  D-Glyceraldehyde 3-phosphate <=> 3-Phospho-D-glyceroyl phosphate. D-Glyceraldehyde 3-phosphate + Orthophosphate + NAD+ <=> 3-Phospho-D-glyceroyl phosphate + NADH + H+ (R01061, EC 1.2.1.12). Catalysed by glyceraldehyde 3-phosphate dehydrogenase (phosphorylating): AB182_09920, AB182_12160, AB182_12755.
  D-Glyceraldehyde 3-phosphate + D-Fructose 6-phosphate <=> D-Erythrose 4-phosphate + D-Xylulose 5-phosphate. D-Fructose 6-phosphate + D-Glyceraldehyde 3-phosphate <=> D-Erythrose 4-phosphate + D-Xylulose 5-phosphate (R01067, EC 2.2.1.1). Catalysed by transketolase: AB182_03705, AB182_06240, AB182_18280, AB182_18285, AB182_28855.
  D-Glyceraldehyde 3-phosphate + Sedoheptulose 7-phosphate <=> D-Xylulose 5-phosphate + D-Ribose 5-phosphate. Sedoheptulose 7-phosphate + D-Glyceraldehyde 3-phosphate <=> D-Ribose 5-phosphate + D-Xylulose 5-phosphate (R01641, EC 2.2.1.1). Catalysed by transketolase: AB182_03705, AB182_06240, AB182_18280, AB182_18285, AB182_28855.
  D-Ribose 5-phosphate <=> 5-Phospho-alpha-D-ribose 1-diphosphate. ATP + D-Ribose 5-phosphate <=> AMP + 5-Phospho-alpha-D-ribose 1-diphosphate (R01049, EC 2.7.6.1). Catalysed by ribose-phosphate pyrophosphokinase: AB182_13550, AB182_27595.
  D-Ribose 5-phosphate <=> D-Ribulose 5-phosphate (R01056, EC 5.3.1.6). Catalysed by ribose 5-phosphate isomerase A: AB182_03750; ribose 5-phosphate isomerase B: AB182_23165, AB182_28845.
  D-Glyceraldehyde 3-phosphate + Sedoheptulose 7-phosphate <=> D-Erythrose 4-phosphate + D-Fructose 6-phosphate. Sedoheptulose 7-phosphate + D-Glyceraldehyde 3-phosphate <=> D-Erythrose 4-phosphate + D-Fructose 6-phosphate (R08575, EC 2.2.1.2). Catalysed by transaldolase: AB182_06245, AB182_21695, AB182_28850.
  D-Fructose 6-phosphate <=> D-Fructose 1,6-bisphosphate. D-Fructose 1,6-bisphosphate + H2O <=> D-Fructose 6-phosphate + Orthophosphate (R00762, EC 3.1.3.11). Catalysed by fructose-1,6-bisphosphatase II: AB182_24595; fructose-1,6-bisphosphatase I: AB182_22545.
  L-2-Aminoadipate <=> 2-Oxoadipate. L-2-Aminoadipate + 2-Oxoglutarate <=> 2-Oxoadipate + L-Glutamate (R01939, EC 2.6.1.39). Catalysed by 2-aminoadipate transaminase: AB182_28870.
  2-Oxoadipate <=> Glutaryl-CoA. 2-Oxoadipate + CoA + NAD+ <=> Glutaryl-CoA + CO2 + NADH + H+ (R01933, EC 1.2.1.-). Catalysed by dihydrolipoyl dehydrogenase: AB182_21130; 2-oxoglutarate dehydrogenase E2 component (dihydrolipoamide succinyltransferase): AB182_17610.
  Indole <=> L-Tryptophan. L-Serine + Indole <=> L-Tryptophan + H2O (R00674, EC 4.2.1.20). Catalysed by tryptophan synthase alpha chain: AB182_13195; tryptophan synthase beta chain: AB182_13190.
  S-Adenosyl-L-methionine <=> S-Adenosylmethioninamine. S-Adenosyl-L-methionine + H+ <=> S-Adenosylmethioninamine + CO2 (R00178, EC 4.1.1.50). Catalysed by S-adenosylmethionine decarboxylase: AB182_21110.
  Shikimate <=> 3-Dehydroshikimate. Shikimate + PQQ <=> 3-Dehydroshikimate + PQQH2 (R02415, EC 1.1.5.8). Catalysed by quinate dehydrogenase (quinone): AB182_12705.
  Urea <=> Urea-1-carboxylate. ATP + Urea + HCO3- <=> ADP + Orthophosphate + Urea-1-carboxylate (R00774, EC 6.3.4.6). Catalysed by urea/guanidine carboxylase: AB182_16960.
  Urea-1-carboxylate <=> CO2. Urea-1-carboxylate + H2O <=> 2 CO2 + 2 Ammonia (R00005, EC 3.5.1.54). Catalysed by allophanate hydrolase: AB182_16955.
  L-Arginine <=> Agmatine. L-Arginine <=> Agmatine + CO2 (R00566, EC 4.1.1.19). Catalysed by arginine decarboxylase: AB182_03690.
  Agmatine <=> Putrescine. Agmatine + H2O <=> Putrescine + Urea (R01157, EC 3.5.3.11). Catalysed by agmatinase: AB182_03695.
  Agmatine <=> N-Carbamoylputrescine. Agmatine + H2O <=> N-Carbamoylputrescine + Ammonia (R01416, EC 3.5.3.12). Catalysed by agmatine deiminase: AB182_26740.
  Prephenate <=> 3-(4-Hydroxyphenyl)pyruvate. Prephenate + NAD+ <=> 3-(4-Hydroxyphenyl)pyruvate + CO2 + NADH + H+ (R01728, EC 1.3.1.12). Catalysed by chorismate mutase / prephenate dehydrogenase: tyrA.
  Isocitrate <=> Oxalosuccinate. Isocitrate + NADP+ <=> Oxalosuccinate + NADPH + H+ (R01899, EC 1.1.1.42). Catalysed by isocitrate dehydrogenase: AB182_09780.
  Oxalosuccinate <=> 2-Oxoglutarate. Oxalosuccinate <=> 2-Oxoglutarate + CO2 (R00268, EC 1.1.1.42). Catalysed by isocitrate dehydrogenase: AB182_09780.
  (S)-Malate <=> Oxaloacetate. (S)-Malate + Quinone <=> Oxaloacetate + Hydroquinone (R00361, EC 1.1.5.4). Catalysed by malate dehydrogenase (quinone): AB182_07185.
  (S)-Malate <=> Fumarate. (S)-Malate <=> Fumarate + H2O (R01082, EC 4.2.1.2). Catalysed by fumarate hydratase D: AB182_10245; fumarate hydratase, class I: AB182_10695, AB182_14440; fumarate hydratase, class II: fumC (AB182_10700).
  D-Glucose 1-phosphate <=> alpha-D-Glucose 6-phosphate (R00959, EC 5.4.2.2). Catalysed by phosphoglucomutase: AB182_17710.
  alpha-D-Glucose 6-phosphate <=> beta-D-Glucose 6-phosphate (R02739, EC 5.1.3.15, 5.3.1.9). Catalysed by glucose-6-phosphate 1-epimerase: AB182_09915; glucose-6-phosphate isomerase: pgi (AB182_23520).
  beta-D-Glucose 6-phosphate <=> D-Glucono-1,5-lactone 6-phosphate. beta-D-Glucose 6-phosphate + NADP+ <=> D-Glucono-1,5-lactone 6-phosphate + NADPH + H+ (R02736, EC 1.1.1.363, 1.1.1.49). Catalysed by glucose-6-phosphate 1-dehydrogenase: AB182_15610.
  D-Glucono-1,5-lactone 6-phosphate <=> 6-Phospho-D-gluconate. D-Glucono-1,5-lactone 6-phosphate + H2O <=> 6-Phospho-D-gluconate (R02035, EC 3.1.1.31). Catalysed by 6-phosphogluconolactonase: AB182_17415.
  6-Phospho-D-gluconate <=> D-Ribulose 5-phosphate. 6-Phospho-D-gluconate + NADP+ <=> D-Ribulose 5-phosphate + CO2 + NADPH + H+ (R01528, EC 1.1.1.44). Catalysed by 6-phosphogluconate dehydrogenase: AB182_07955.
  6-Phospho-D-gluconate <=> D-Ribulose 5-phosphate. 6-Phospho-D-gluconate + NAD+ <=> D-Ribulose 5-phosphate + CO2 + NADH + H+ (R10221, EC 1.1.1.343). Catalysed by 6-phosphogluconate dehydrogenase: AB182_07955.
  beta-D-Glucose 6-phosphate <=> D-Glucono-1,5-lactone 6-phosphate. beta-D-Glucose 6-phosphate + NAD+ <=> D-Glucono-1,5-lactone 6-phosphate + NADH + H+ (R10907, EC 1.1.1.363). Catalysed by glucose-6-phosphate 1-dehydrogenase: AB182_15610.
  alpha-D-Glucose 6-phosphate <=> beta-D-Fructose 6-phosphate (R02740, EC 5.3.1.9). Catalysed by glucose-6-phosphate isomerase: pgi.
  alpha-D-Glucose 6-phosphate <=> D-Fructose 6-phosphate (R13199, EC 5.3.1.9). Catalysed by glucose-6-phosphate isomerase: pgi.
  D-Glucose 1-phosphate <=> D-Glucose 6-phosphate (R08639, EC 5.4.2.2). Catalysed by phosphoglucomutase: AB182_17710.
  D-Glucose 6-phosphate <=> D-Glucose. ATP + D-Glucose <=> ADP + D-Glucose 6-phosphate (R00299, EC 2.7.1.2). Catalysed by glucokinase: glk (AB182_06445).
  D-Glucono-1,5-lactone <=> D-Gluconic acid. D-Glucono-1,5-lactone + H2O <=> D-Gluconic acid (R01519, EC 3.1.1.17). Catalysed by gluconolactonase: AB182_26305.
  D-Gluconic acid <=> 6-Phospho-D-gluconate. ATP + D-Gluconic acid <=> ADP + 6-Phospho-D-gluconate (R01737, EC 2.7.1.12). Catalysed by gluconokinase: idnK (AB182_26930), gntK (AB182_27250).
  D-Glucose <=> D-Glucono-1,5-lactone. D-Glucose + Ubiquinone <=> D-Glucono-1,5-lactone + Ubiquinol (R06620, EC 1.1.5.2). Catalysed by quinoprotein glucose dehydrogenase: AB182_14210, AB182_21090.
  D-Glucose 6-phosphate <=> D-Fructose 6-phosphate (R00771, EC 5.3.1.9). Catalysed by glucose-6-phosphate isomerase: pgi.
  1D-myo-Inositol 3-phosphate <=> myo-Inositol. 1D-myo-Inositol 3-phosphate + H2O <=> myo-Inositol + Orthophosphate (R01187, EC 3.1.3.25). Catalysed by myo-inositol-1(or 4)-monophosphatase: AB182_05845, AB182_14130.
  Starch <=> D-Glucose 1-phosphate. Starch + Orthophosphate <=> Amylose + D-Glucose 1-phosphate (R02111, EC 2.4.1.1). Catalysed by glycogen phosphorylase: AB182_27290, AB182_27325; 4-alpha-glucanotransferase: malQ (AB182_27330).
  Starch <=> Maltose + Dextrin. Starch <=> Dextrin + Maltose (R02112, EC 3.2.1.1). Catalysed by alpha-amylase: AB182_09030, malS (AB182_26340).
  Maltodextrin <=> Maltose. Maltodextrin + H2O <=> Maltose (R11262, EC 3.2.1.1). Catalysed by alpha-amylase: AB182_09030, malS.
  alpha,alpha-Trehalose <=> D-Glucose. alpha,alpha-Trehalose + H2O <=> 2 D-Glucose (R00010, EC 3.2.1.28). Catalysed by alpha,alpha-trehalase: treA (AB182_15235), treF (AB182_26720).
  L-Homoserine <=> O-Succinyl-L-homoserine. Succinyl-CoA + L-Homoserine <=> CoA + O-Succinyl-L-homoserine (R01777, EC 2.3.1.46). Catalysed by homoserine O-succinyltransferase/O-acetyltransferase: AB182_23670.
  O-Succinyl-L-homoserine <=> Succinate + L-Cystathionine. O-Succinyl-L-homoserine + L-Cysteine <=> L-Cystathionine + Succinate (R03260, EC 2.5.1.48). Catalysed by cystathionine gamma-synthase: AB182_24510.
  Succinate <=> Succinyl-CoA. ATP + Succinate + CoA <=> ADP + Orthophosphate + Succinyl-CoA (R00405, EC 6.2.1.5). Catalysed by succinyl-CoA synthetase alpha subunit: AB182_17600; succinyl-CoA synthetase beta subunit: sucC (AB182_17605).
  Succinate <=> Fumarate. Quinone + Succinate <=> Hydroquinone + Fumarate (R02164, EC 1.3.5.1). Catalysed by succinate dehydrogenase flavoprotein subunit: sdhA (AB182_17625), AB182_28225; succinate dehydrogenase iron-sulfur subunit: sdhB (AB182_17620); succinate dehydrogenase cytochrome b subunit: sdhC (AB182_17635); succinate dehydrogenase membrane anchor subunit: sdhD (AB182_17630); succinate dehydrogenase flavoprotein subunit: AB182_22970; succinate dehydrogenase iron-sulfur subunit: AB182_22975; succinate dehydrogenase subunit C: AB182_22980; succinate dehydrogenase subunit D: AB182_22985.
  L-Threonine <=> Glycine. L-Threonine <=> Glycine + Acetaldehyde (R00751, EC 4.1.2.48). Catalysed by threonine aldolase: AB182_16725.
  L-Threonine <=> 2-Oxobutanoate. L-Threonine <=> 2-Oxobutanoate + Ammonia (R00996, EC 4.3.1.19). Catalysed by threonine dehydratase: AB182_24325.
  Fe-coproporphyrin III <=> Coproporphyrin III. Fe-coproporphyrin III + 2 H+ <=> Coproporphyrin III + Fe2+ (R11329, EC 4.99.1.9). Catalysed by protoporphyrin/coproporphyrin ferrochelatase: AB182_19500.
  Aminofructose 6-phosphate <=> Iminoerythrose 4-phosphate. Aminofructose 6-phosphate + D-Ribose 5-phosphate <=> Iminoerythrose 4-phosphate + Sedoheptulose 7-phosphate (R06590, EC 2.2.1.1). Catalysed by transketolase: AB182_03705, AB182_06240, AB182_18280, AB182_18285, AB182_28855.
  AMP <=> ADP. ATP + AMP <=> 2 ADP (R00127, EC 2.7.4.3). Catalysed by adenylate kinase: adk (AB182_19505).
  IMP <=> 1-(5'-Phosphoribosyl)-5-formamido-4-imidazolecarboxamide. IMP + H2O <=> 1-(5'-Phosphoribosyl)-5-formamido-4-imidazolecarboxamide (R01127, EC 3.5.4.10). Catalysed by phosphoribosylaminoimidazolecarboxamide formyltransferase / IMP cyclohydrolase: purH (AB182_23705).
  IMP <=> Xanthosine 5'-phosphate. IMP + NAD+ + H2O <=> Xanthosine 5'-phosphate + NADH + H+ (R01130, EC 1.1.1.205). Catalysed by IMP dehydrogenase: AB182_06000.
  Xanthosine 5'-phosphate <=> Xanthine. Xanthosine 5'-phosphate + Diphosphate <=> Xanthine + 5-Phospho-alpha-D-ribose 1-diphosphate (R02142, EC 2.4.2.22, 2.4.2.8). Catalysed by hypoxanthine phosphoribosyltransferase: AB182_21085; xanthine phosphoribosyltransferase: AB182_20470.
  Xanthosine 5'-phosphate <=> Xanthosine. Xanthosine 5'-phosphate + H2O <=> Xanthosine + Orthophosphate (R02719, EC 3.1.3.5). Catalysed by 5'-nucleotidase: AB182_17775; 5'/3'-nucleotidase: surE (AB182_04625); 5'-nucleotidase / UDP-sugar diphosphatase: ushA (AB182_19475).
  Xanthosine <=> Xanthine. Xanthosine + Orthophosphate <=> Xanthine + alpha-D-Ribose 1-phosphate (R02297, EC 2.4.2.1). Catalysed by purine-nucleoside phosphorylase: deoD (AB182_21820); purine/pyrimidine-nucleoside phosphorylase: AB182_20020.
  L-Asparagine <=> L-Aspartate. ATP + L-Aspartate + Ammonia <=> AMP + Diphosphate + L-Asparagine (R00483, EC 6.3.1.1). Catalysed by aspartate--ammonia ligase: AB182_25120.
  L-Asparagine <=> L-Aspartate. L-Asparagine + H2O <=> L-Aspartate + Ammonia (R00485, EC 3.5.1.1). Catalysed by L-asparaginase: ansA (AB182_09980); L-asparaginase / beta-aspartyl-peptidase: AB182_17040.
  Sulfate <=> Adenylyl sulfate. ATP + Sulfate <=> Diphosphate + Adenylyl sulfate (R00529, EC 2.7.7.4). Catalysed by sulfate adenylyltransferase subunit 1: cysN (AB182_04590); sulfate adenylyltransferase subunit 2: AB182_04585.
  L-Asparagine <=> L-Aspartate. ATP + L-Aspartate + L-Glutamine + H2O <=> AMP + Diphosphate + L-Asparagine + L-Glutamate (R00578, EC 6.3.5.4). Catalysed by asparagine synthase (glutamine-hydrolysing): asnB (AB182_17780).
  N-Acetylornithine <=> L-Ornithine. N-Acetylornithine + H2O <=> Acetate + L-Ornithine (R00669, EC 3.5.1.16). Catalysed by acetylornithine deacetylase: AB182_14025, AB182_24450.
  (S)-Lactate <=> Pyruvate. (S)-Lactate + NAD+ <=> Pyruvate + NADH + H+ (R00703, EC 1.1.1.27). Catalysed by L-lactate dehydrogenase: ldh (AB182_11700).
  Ethanol <=> Acetaldehyde. Ethanol + NADP+ <=> Acetaldehyde + NADPH + H+ (R00746, EC 1.1.1.2). Catalysed by alcohol/geraniol dehydrogenase (NADP+): AB182_22320; alcohol dehydrogenase (NADP+): AB182_10435, AB182_14350, AB182_14745.
  Ethanol <=> Acetaldehyde. Ethanol + NAD+ <=> Acetaldehyde + NADH + H+ (R00754, EC 1.1.1.1). Catalysed by alcohol dehydrogenase: AB182_24755; S-(hydroxymethyl)glutathione dehydrogenase / alcohol dehydrogenase: AB182_12720; acetaldehyde dehydrogenase / alcohol dehydrogenase: AB182_13300; alcohol dehydrogenase: AB182_14090.
  5-Phosphoribosylamine <=> 5-Phospho-alpha-D-ribose 1-diphosphate. 5-Phosphoribosylamine + Diphosphate + L-Glutamate <=> L-Glutamine + 5-Phospho-alpha-D-ribose 1-diphosphate + H2O (R01072, EC 2.4.2.14). Catalysed by amidophosphoribosyltransferase: AB182_06795.
  L-Leucine <=> 4-Methyl-2-oxopentanoate. L-Leucine + 2-Oxoglutarate <=> 4-Methyl-2-oxopentanoate + L-Glutamate (R01090, EC 2.6.1.42). Catalysed by branched-chain amino acid aminotransferase: AB182_24335.
  Phenyllactate <=> Phenylpyruvate. Phenyllactate + NAD+ <=> Phenylpyruvate + NADH + H+ (R01370, EC 1.1.1.237). Catalysed by hydroxycarboxylate dehydrogenase B: AB182_12390, AB182_18530.
  Phenyllactate <=> Phenylpyruvate. Phenyllactate + NADP+ <=> Phenylpyruvate + NADPH + H+ (R01371, EC 1.1.1.237). Catalysed by hydroxycarboxylate dehydrogenase B: AB182_12390, AB182_18530.
  alpha-D-Glucose <=> beta-D-Glucose (R01602, EC 5.1.3.3). Catalysed by aldose 1-epimerase: AB182_05820, galM (AB182_17475), AB182_24935.
  beta-D-Glucose <=> beta-D-Glucose 6-phosphate. ATP + beta-D-Glucose <=> ADP + beta-D-Glucose 6-phosphate (R01600, EC 2.7.1.2). Catalysed by glucokinase: glk.
  Apo-[acyl-carrier protein] <=> Acyl-carrier protein. CoA + Apo-[acyl-carrier protein] <=> Adenosine 3',5'-bisphosphate + Acyl-carrier protein (R01625, EC 2.7.8.7). Catalysed by holo-[acyl-carrier protein] synthase: acpS (AB182_05705); enterobactin synthetase component D / holo-[acyl-carrier protein] synthase: AB182_18240.
  alpha-D-Glucose <=> alpha-D-Glucose 6-phosphate. ATP + alpha-D-Glucose <=> ADP + alpha-D-Glucose 6-phosphate (R01786, EC 2.7.1.2). Catalysed by glucokinase: glk.
  (S)-3-Hydroxybutanoyl-CoA <=> Acetoacetyl-CoA. (S)-3-Hydroxybutanoyl-CoA + NAD+ <=> Acetoacetyl-CoA + NADH + H+ (R01975, EC 1.1.1.35). Catalysed by 3-hydroxyacyl-CoA dehydrogenase / enoyl-CoA hydratase / 3-hydroxybutyryl-CoA epimerase: fadJ (AB182_06685); 3-hydroxyacyl-CoA dehydrogenase / enoyl-CoA hydratase / 3-hydroxybutyryl-CoA epimerase / enoyl-CoA isomerase: fadB (AB182_23945).
  N-Acetylornithine <=> N-Acetyl-L-glutamate 5-semialdehyde. N-Acetylornithine + 2-Oxoglutarate <=> N-Acetyl-L-glutamate 5-semialdehyde + L-Glutamate (R02283, EC 2.6.1.11). Catalysed by acetylornithine/N-succinyldiaminopimelate aminotransferase: argD (AB182_27555).
  Prunasin <=> Mandelonitrile. Prunasin + H2O <=> Mandelonitrile + D-Glucose (R02558, EC 3.2.1.21). Catalysed by beta-glucosidase: AB182_07610.
  (R,R)-Butane-2,3-diol <=> (R)-Acetoin. (R,R)-Butane-2,3-diol + NAD+ <=> (R)-Acetoin + NADH + H+ (R02946, EC 1.1.1.4). Catalysed by meso-butanediol dehydrogenase / (S,S)-butanediol dehydrogenase / diacetyl reductase: AB182_08365, AB182_13955, AB182_14495, AB182_28785.
  Prunasin <=> Amygdalin. Prunasin + D-Glucose <=> Amygdalin + H2O (R02985, EC 3.2.1.21). Catalysed by beta-glucosidase: AB182_07610.
  (S)-3-Hydroxybutanoyl-CoA <=> Crotonoyl-CoA. (S)-3-Hydroxybutanoyl-CoA <=> Crotonoyl-CoA + H2O (R03026, EC 4.2.1.17). Catalysed by 3-hydroxyacyl-CoA dehydrogenase / enoyl-CoA hydratase / 3-hydroxybutyryl-CoA epimerase: fadJ; 3-hydroxyacyl-CoA dehydrogenase / enoyl-CoA hydratase / 3-hydroxybutyryl-CoA epimerase / enoyl-CoA isomerase: fadB.
  (R)-3-(4-Hydroxyphenyl)lactate <=> 3-(4-Hydroxyphenyl)pyruvate. (R)-3-(4-Hydroxyphenyl)lactate + NAD+ <=> 3-(4-Hydroxyphenyl)pyruvate + NADH + H+ (R03337, EC 1.1.1.237). Catalysed by hydroxycarboxylate dehydrogenase B: AB182_12390, AB182_18530.
  (R)-3-(4-Hydroxyphenyl)lactate <=> 3-(4-Hydroxyphenyl)pyruvate. (R)-3-(4-Hydroxyphenyl)lactate + NADP+ <=> 3-(4-Hydroxyphenyl)pyruvate + NADPH + H+ (R03339, EC 1.1.1.237). Catalysed by hydroxycarboxylate dehydrogenase B: AB182_12390, AB182_18530.
  (S,S)-Butane-2,3-diol <=> (S)-Acetoin. (S,S)-Butane-2,3-diol + NAD+ <=> (S)-Acetoin + NADH + H+ (R03707, EC 1.1.1.76). Catalysed by meso-butanediol dehydrogenase / (S,S)-butanediol dehydrogenase / diacetyl reductase: AB182_08365, AB182_13955, AB182_14495, AB182_28785.
  5-Phosphoribosylamine <=> 5'-Phosphoribosylglycinamide. ATP + 5-Phosphoribosylamine + Glycine <=> ADP + Orthophosphate + 5'-Phosphoribosylglycinamide (R04144, EC 6.3.4.13). Catalysed by phosphoribosylamine---glycine ligase: AB182_23710.
  5'-Phosphoribosylglycinamide <=> 5'-Phosphoribosyl-N-formylglycinamide. 10-Formyltetrahydrofolate + 5'-Phosphoribosylglycinamide <=> Tetrahydrofolate + 5'-Phosphoribosyl-N-formylglycinamide (R04325, EC 2.1.2.2). Catalysed by phosphoribosylglycinamide formyltransferase 1: purN (AB182_06060).
  5'-Phosphoribosyl-N-formylglycinamide <=> 2-(Formamido)-N1-(5'-phosphoribosyl)acetamidine. ATP + 5'-Phosphoribosyl-N-formylglycinamide + L-Glutamine + H2O <=> ADP + Orthophosphate + 2-(Formamido)-N1-(5'-phosphoribosyl)acetamidine + L-Glutamate (R04463, EC 6.3.5.3). Catalysed by phosphoribosylformylglycinamidine synthase: AB182_05745.
  2-(Formamido)-N1-(5'-phosphoribosyl)acetamidine <=> Aminoimidazole ribotide. ATP + 2-(Formamido)-N1-(5'-phosphoribosyl)acetamidine <=> ADP + Orthophosphate + Aminoimidazole ribotide (R04208, EC 6.3.3.1). Catalysed by phosphoribosylformylglycinamidine cyclo-ligase: AB182_06065.
  Aminoimidazole ribotide <=> 5-Carboxyamino-1-(5-phospho-D-ribosyl)imidazole. ATP + Aminoimidazole ribotide + HCO3- <=> ADP + Orthophosphate + 5-Carboxyamino-1-(5-phospho-D-ribosyl)imidazole (R07404, EC 6.3.4.18). Catalysed by 5-(carboxyamino)imidazole ribonucleotide synthase: AB182_19380.
  5-Carboxyamino-1-(5-phospho-D-ribosyl)imidazole <=> 1-(5-Phospho-D-ribosyl)-5-amino-4-imidazolecarboxylate (R07405, EC 5.4.99.18). Catalysed by 5-(carboxyamino)imidazole ribonucleotide mutase: purE (AB182_19375).
  1-(5-Phospho-D-ribosyl)-5-amino-4-imidazolecarboxylate <=> 1-(5'-Phosphoribosyl)-5-amino-4-(N-succinocarboxamide)-imidazole. ATP + 1-(5-Phospho-D-ribosyl)-5-amino-4-imidazolecarboxylate + L-Aspartate <=> ADP + Orthophosphate + 1-(5'-Phosphoribosyl)-5-amino-4-(N-succinocarboxamide)-imidazole (R04591, EC 6.3.2.6). Catalysed by phosphoribosylaminoimidazole-succinocarboxamide synthase: AB182_06180.
  1-(5'-Phosphoribosyl)-5-amino-4-(N-succinocarboxamide)-imidazole <=> 1-(5'-Phosphoribosyl)-5-amino-4-imidazolecarboxamide. 1-(5'-Phosphoribosyl)-5-amino-4-(N-succinocarboxamide)-imidazole <=> Fumarate + 1-(5'-Phosphoribosyl)-5-amino-4-imidazolecarboxamide (R04559, EC 4.3.2.2). Catalysed by adenylosuccinate lyase: AB182_09745.
  1-(5'-Phosphoribosyl)-5-amino-4-imidazolecarboxamide <=> 1-(5'-Phosphoribosyl)-5-formamido-4-imidazolecarboxamide. 10-Formyltetrahydrofolate + 1-(5'-Phosphoribosyl)-5-amino-4-imidazolecarboxamide <=> Tetrahydrofolate + 1-(5'-Phosphoribosyl)-5-formamido-4-imidazolecarboxamide (R04560, EC 2.1.2.3). Catalysed by phosphoribosylaminoimidazolecarboxamide formyltransferase / IMP cyclohydrolase: purH.
  5'-Phosphoribosylglycinamide <=> 5'-Phosphoribosyl-N-formylglycinamide. Formate + ATP + 5'-Phosphoribosylglycinamide <=> ADP + Orthophosphate + 5'-Phosphoribosyl-N-formylglycinamide (R06974, EC 6.3.1.21). Catalysed by phosphoribosylglycinamide formyltransferase 2: AB182_15585.
  (2S,3S)-3-Hydroxy-2-methylbutanoyl-CoA <=> 2-Methylacetoacetyl-CoA. (2S,3S)-3-Hydroxy-2-methylbutanoyl-CoA + NAD+ <=> 2-Methylacetoacetyl-CoA + NADH + H+ (R04203, EC 1.1.1.35). Catalysed by 3-hydroxyacyl-CoA dehydrogenase / enoyl-CoA hydratase / 3-hydroxybutyryl-CoA epimerase: fadJ; 3-hydroxyacyl-CoA dehydrogenase / enoyl-CoA hydratase / 3-hydroxybutyryl-CoA epimerase / enoyl-CoA isomerase: fadB.
  (2S,3S)-3-Hydroxy-2-methylbutanoyl-CoA <=> 2-Methylbut-2-enoyl-CoA. (2S,3S)-3-Hydroxy-2-methylbutanoyl-CoA <=> 2-Methylbut-2-enoyl-CoA + H2O (R04204, EC 4.2.1.17). Catalysed by 3-hydroxyacyl-CoA dehydrogenase / enoyl-CoA hydratase / 3-hydroxybutyryl-CoA epimerase: fadJ; 3-hydroxyacyl-CoA dehydrogenase / enoyl-CoA hydratase / 3-hydroxybutyryl-CoA epimerase / enoyl-CoA isomerase: fadB.
  2-Octaprenyl-6-methoxy-1,4-benzoquinone <=> 2-Octaprenyl-3-methyl-6-methoxy-1,4-benzoquinone. 2-Octaprenyl-6-methoxy-1,4-benzoquinone + S-Adenosyl-L-methionine <=> 2-Octaprenyl-3-methyl-6-methoxy-1,4-benzoquinone + S-Adenosyl-L-homocysteine (R04990). Catalysed by demethylmenaquinone methyltransferase / 2-methoxy-6-polyprenyl-1,4-benzoquinol methylase: ubiE.
  2-Octaprenyl-3-methyl-5-hydroxy-6-methoxy-1,4-benzoquinone <=> Ubiquinone-8. 2-Octaprenyl-3-methyl-5-hydroxy-6-methoxy-1,4-benzoquinone + S-Adenosyl-L-methionine <=> Ubiquinone-8 + S-Adenosyl-L-homocysteine (R05614, EC 2.1.1.64). Catalysed by 2-polyprenyl-6-hydroxyphenyl methylase / 3-demethylubiquinone-9 3-methyltransferase: AB182_07125.
  meso-2,3-Butanediol <=> (R)-Acetoin. meso-2,3-Butanediol + NAD+ <=> (R)-Acetoin + NADH + H+ (R10505, EC 1.1.1.-). Catalysed by meso-butanediol dehydrogenase / (S,S)-butanediol dehydrogenase / diacetyl reductase: AB182_08365, AB182_13955, AB182_14495, AB182_28785.
  Links Sinigrin and Sinigrin-6-phosphate. Sinigrin + Protein N(pi)-phospho-L-histidine <=> Sinigrin-6-phosphate + Protein histidine (R13791, EC 2.7.1.-). Catalysed by beta-glucoside PTS system EIICBA component: AB182_07570, AB182_19620, AB182_28965.
  UDP-glucose <=> D-Glucose 1-phosphate. UTP + D-Glucose 1-phosphate <=> Diphosphate + UDP-glucose (R00289, EC 2.7.7.9). Catalysed by UTP--glucose-1-phosphate uridylyltransferase: AB182_04115, AB182_07890, AB182_13315.
  D-Fructose <=> D-Fructose 6-phosphate. ATP + D-Fructose <=> ADP + D-Fructose 6-phosphate (R00760, EC 2.7.1.4). Catalysed by fructokinase: AB182_13650, AB182_14650, AB182_20010, AB182_25835, AB182_29440.
  Sucrose <=> D-Fructose. Sucrose + H2O <=> D-Fructose + D-Glucose (R00801, EC 3.2.1.20, 3.2.1.26). Catalysed by alpha-glucosidase: AB182_17085, AB182_19965; beta-fructofuranosidase: AB182_13645, AB182_14630, AB182_14640, AB182_29460.
  UDP-glucose <=> alpha,alpha'-Trehalose 6-phosphate. UDP-glucose + alpha-D-Glucose 6-phosphate <=> UDP + alpha,alpha'-Trehalose 6-phosphate (R02737, EC 2.4.1.15). Catalysed by trehalose 6-phosphate synthase: AB182_15880.
  alpha,alpha'-Trehalose 6-phosphate <=> alpha,alpha-Trehalose. alpha,alpha'-Trehalose 6-phosphate + H2O <=> alpha,alpha-Trehalose + Orthophosphate (R02778, EC 3.1.3.12). Catalysed by trehalose 6-phosphate phosphatase: AB182_15885.
  Enzyme N6-(dihydrolipoyl)lysine + NAD+ <=> Enzyme N6-(lipoyl)lysine + NADH + H+ (R07618, EC 1.8.1.4). Catalysed by dihydrolipoyl dehydrogenase: AB182_21130.
  Sinigrin-6-phosphate + H2O <=> Allyl isothiocyanate + Sulfate + D-Glucose 6-phosphate (R13792, EC 3.2.1.86). Catalysed by 6-phospho-beta-glucosidase: AB182_03810, AB182_04245, AB182_04830, AB182_06745, AB182_07575, AB182_17110, AB182_17235, AB182_17240, AB182_25485.

Other genes on the map:
  glpE (AB182_27300): thiosulfate sulfurtransferase [K02439; EC 2.8.1.1]
  AB182_09545: phosphate acyltransferase [K03621; EC 2.3.1.274]
  AB182_26745: carbon-nitrogen hydrolase [K12251; EC 3.5.1.53]
  AB182_28535: hypothetical protein [K24843]

The pathway described above: Biosynthesis of secondary metabolites - Phytobacter ursingii
KEGG pathway kin01110

Modules complete in this genome:
  Valine/isoleucine biosynthesis, pyruvate => valine / 2-oxobutanoate => isoleucine (M00019)
  Cysteine biosynthesis, serine => cysteine (M00021)
  Shikimate pathway, phosphoenolpyruvate + erythrose-4P => chorismate (M00022)
  Tryptophan biosynthesis, chorismate => tryptophan (M00023)
  Phenylalanine biosynthesis, chorismate => phenylpyruvate => phenylalanine (M00024)
  Riboflavin biosynthesis, plants and bacteria, GTP => riboflavin/FMN/FAD (M00125)
  C10-C20 isoprenoid biosynthesis, bacteria (M00364)
  Histidine biosynthesis, PRPP => histidine (M00026)
  Glyoxylate cycle (M00012)
  Menaquinone biosynthesis, chorismate (+ polyprenyl-PP) => menaquinol (M00116)
  Ubiquinone biosynthesis, prokaryotes, chorismate (+ polyprenyl-PP) => ubiquinol (M00117)
  Pantothenate biosynthesis, valine/L-aspartate => pantothenate (M00119)
  Threonine biosynthesis, aspartate => homoserine => threonine (M00018)
  Heme biosynthesis, plants and bacteria, glutamate => heme (M00121)
  C5 isoprenoid biosynthesis, non-mevalonate pathway (M00096)
  Trehalose biosynthesis, D-glucose-1P => trehalose (M00565)
  Leucine biosynthesis, 2-oxoisovalerate => 2-oxoisocaproate (M00432)
  Siroheme biosynthesis, glutamyl-tRNA => siroheme (M00846)
  dTDP-L-Rha biosynthesis, Glc-1P => dTDP-L-Rha (M00793)
  Ubiquinone biosynthesis, O2-independent, prokaryotes, chorismate (+ polyprenyl-PP) => ubiquinol (M00989)

Related pathways:
  Glycolysis / Gluconeogenesis; Citrate cycle (TCA cycle); Pentose phosphate pathway; Ascorbate and aldarate metabolism; Ubiquinone and other terpenoid-quinone biosynthesis; Arginine biosynthesis; Purine metabolism; Alanine, aspartate and glutamate metabolism; Glycine, serine and threonine metabolism; Monobactam biosynthesis; Cysteine and methionine metabolism; Valine, leucine and isoleucine degradation; Valine, leucine and isoleucine biosynthesis; Lysine biosynthesis; Carbapenem biosynthesis; Histidine metabolism; Tryptophan metabolism; Phenylalanine, tyrosine and tryptophan biosynthesis; Novobiocin biosynthesis; Phenazine biosynthesis; Cyanoamino acid metabolism; Starch and sucrose metabolism; Streptomycin biosynthesis; Polyketide sugar unit biosynthesis; Acarbose and validamycin biosynthesis; Glycerophospholipid metabolism; alpha-Linolenic acid metabolism; Glyoxylate and dicarboxylate metabolism; Butanoate metabolism; Riboflavin metabolism; Pantothenate and CoA biosynthesis; Porphyrin metabolism; Terpenoid backbone biosynthesis; Biosynthesis of various plant secondary metabolites; Biosynthesis of siderophore group nonribosomal peptides
